E. coli iJR904 (bioasp/meneco-pp): genome-scale metabolic model of an organism or community that the file does not name
File 1480.sbml in the GitHub repository bioasp/meneco-pp.

The model has 1534 reactions, 2129 metabolites and 0 genes. Metabolites by compartment: cytosol 1039, periplasm 442, extraorganism 324, boundary 324.
The model file names no subsystems; reactions are grouped by the subsystem or pathway that their identifiers have in BiGG, VMH, KEGG or MetaCyc, so a group may be only a fragment of its pathway.

Subsystems (reactions, genes):
- Transport, Inner Membrane: 185, 0
- Transport, Outer Membrane Porin: 158, 0
- Glycerophospholipid metabolism: 157, 0
- Cofactor and Prosthetic Group Biosynthesis: 134, 0
- Alternate Carbon Metabolism: 113, 0
- Exchange and demand reactions: 109, 0
- Exchange/demand reaction: 95, 0
- Cell Envelope Biosynthesis: 87, 0
- Inorganic Ion Transport and Metabolism: 74, 0
- Nucleotide Salvage Pathway: 66, 0
- Lipopolysaccharide Biosynthesis / Recycling: 44, 0
- Transport, Outer Membrane: 28, 0
- Membrane Lipid Metabolism: 25, 0
- Oxidative Phosphorylation: 25, 0
- Arginine and proline metabolism: 22, 0
- Murein Recycling: 21, 0
- Tyrosine, Tryptophan, and Phenylalanine Metabolism: 18, 0
- tRNA charging: 15, 0
- Glycolysis / Gluconeogenesis: 13, 0
- Methionine Metabolism: 10, 0
- Valine, leucine, and isoleucine metabolism: 9, 0
- Citric Acid Cycle: 9, 0
- Purine and Pyrimidine Biosynthesis: 9, 0
- Pentose phosphate pathway: 9, 0
- Murein Biosynthesis: 9, 0
- Nitrogen metabolism: 8, 0
- Glycine and Serine Metabolism: 8, 0
- Threonine and Lysine Metabolism: 7, 0
- Folate Metabolism: 7, 0
- Methylglyoxal Metabolism: 6, 0
- Pyruvate metabolism: 6, 0
- Alanine and Aspartate Metabolism: 6, 0
- Histidine metabolism: 6, 0
- Cysteine Metabolism: 5, 0
- Transport: 5, 0
- Anaplerotic Reactions: 5, 0
- Reactions with no subsystem: 3, 0
- Glutamate metabolism: 3, 0
- Glyoxylate Metabolism: 3, 0
- Transport, periplasmatic: 2, 0
- Benzoate degradation: 1, 0
- Glycine, serine and threonine metabolism: 1, 0
- Alternate Carbon and Nitrogen source, Amines and Polyamines Metabolism: 1, 0
- ROS Detoxification: 1, 0
- Iron uptake and metabolism: 1, 0
- Glutathione metabolism: 1, 0
- Butanoate metabolism: 1, 0
- Ubiquinone and other terpenoid-quinone biosynthesis: 1, 0
- Respiration: 1, 0
- Nucleotides and nucleic acids: 1, 0